Lactobacillus kullabergensis strain Biut2 (Tjmoutinho/Lactobacillus): Anthocyanin biosynthesis
Organism: Lactobacillus kullabergensis
6 reactions and 1 gene.
The model file names no subsystems; reactions are grouped by the subsystem or pathway that their identifiers have in BiGG, VMH, KEGG or MetaCyc, so a group may be only a fragment of its pathway.

- 4-Coumaroyl-CoA + Pelargonin ⇌ CoA + Pelargonidin 3-O-beta-D-glucoside 5-O-(6-coumaroyl-beta-D-glucoside) in the cytosol. hydroxycinnamoyl-CoA:anthocyanidin 3,5-diglucoside 5-O-glucoside-6'''-O-hydroxycinnamoyltransferase (EC 2.3.1.153), encoded by 1218493_._3_._peg_._1661.
- Caffeoyl-CoA + Cyanin ⇌ CoA + Cyanidin 3-glucoside 5-caffeoylglucoside in the cytosol. hydroxycinnamoyl-CoA:anthocyanidin 3,5-diglucoside 5-O-glucoside-6'''-O-hydroxycinnamoyltransferase (EC 2.3.1.153), encoded by 1218493_._3_._peg_._1661.
- Caffeoyl-CoA + Delphin ⇌ CoA + Delphinidin 3-glucoside 5-caffoyl-glucoside in the cytosol. hydroxycinnamoyl-CoA:anthocyanidin 3,5-diglucoside 5-O-glucoside-6'''-O-hydroxycinnamoyltransferase (EC 2.3.1.153), encoded by 1218493_._3_._peg_._1661.
- 4-Coumaroyl-CoA + Delphin ⇌ CoA + Delphinidin 3-O-beta-D-glucoside 5-O-(6-coumaroyl-beta-D-glucoside) in the cytosol. hydroxycinnamoyl-CoA:anthocyanidin 3,5-diglucoside 5-O-glucoside-6'''-O-hydroxycinnamoyltransferase (EC 2.3.1.153), encoded by 1218493_._3_._peg_._1661.
- Caffeoyl-CoA + Pelargonin ⇌ CoA + Pelargonidin 3-glucoside 5-caffeoylglucoside in the cytosol. hydroxycinnamoyl-CoA:anthocyanidin 3,5-diglucoside 5-O-glucoside-6'''-O-hydroxycinnamoyltransferase (EC 2.3.1.153), encoded by 1218493_._3_._peg_._1661.
- 4-Coumaroyl-CoA + Cyanin ⇌ CoA + Cyanidin 3-O-beta-D-glucoside 5-O-(6-coumaroyl-beta-D-glucoside) in the cytosol. hydroxycinnamoyl-CoA:anthocyanidin 3,5-diglucoside 5-O-glucoside-6'''-O-hydroxycinnamoyltransferase (EC 2.3.1.153), encoded by 1218493_._3_._peg_._1661.